Reactions with no subsystem in Homo sapiens (part 53 of 112)
Subsystem of Male whole body metabolic reconstruction, Harvey. (Digital-Metabolic-Twin-Centre/gpuGEM), a genome-scale metabolic model of Homo sapiens. It holds 29188 reactions and 1280 genes.

- Adipocytes_udpgal + Adipocytes_ksii_core2_pre9 => Adipocytes_h + Adipocytes_udp + Adipocytes_ksii_core2_pre10 in the Golgi apparatus. Adipocytes_G14T5g, encoded by B4GALT5 or B4GALT1 or B4GALT2 or B4GALT2 or B4GALT3.
- Adipocytes_ksii_core2_pre10 + Adipocytes_paps => Adipocytes_h + Adipocytes_pap + Adipocytes_ksii_core2 in the Golgi apparatus. Adipocytes_S6T3g, encoded by CHST1 or CHST3.
- Adipocytes_cmpacna + Adipocytes_Tn_antigen => Adipocytes_h + Adipocytes_cmp + Adipocytes_sTn_antigen in the Golgi apparatus. Adipocytes_NS26Tg, encoded by ST6GALNAC1.
- Adipocytes_udpgal + Adipocytes_xser => Adipocytes_h + Adipocytes_udp + Adipocytes_lxser in the Golgi apparatus. Adipocytes_GALTg, encoded by B4GALT7.
- Adipocytes_udpgal + Adipocytes_lxser => Adipocytes_h + Adipocytes_udp + Adipocytes_l2xser in the Golgi apparatus. Adipocytes_GALT2g, encoded by B3GALT6.
- Adipocytes_l2xser + Adipocytes_udpglcur => Adipocytes_h + Adipocytes_udp + Adipocytes_cs_hs_linkage in the Golgi apparatus. Adipocytes_GLCATg, encoded by B3GAT1 or B3GAT2 or B3GAT1 or B3GAT3.
- Adipocytes_udpacgal + Adipocytes_cs_hs_linkage => Adipocytes_h + Adipocytes_udp + Adipocytes_cs_pre in the Golgi apparatus. Adipocytes_GALNACT1g, encoded by CSGALNACT1 or CSGALNACT2.
- 2 Adipocytes_paps + Adipocytes_cs_pre => 2 Adipocytes_h + 2 Adipocytes_pap + Adipocytes_cs_a_b_e_pre1 in the Golgi apparatus. Adipocytes_S4T1g, encoded by CHST14 or CHST11 or CHST13 or CHST12.
- Adipocytes_cs_a_b_e_pre1 + Adipocytes_udpglcur => Adipocytes_h + Adipocytes_udp + Adipocytes_cs_a_b_pre2 in the Golgi apparatus. Adipocytes_GLCAT2g, encoded by CHPF2 or (CHPF and CHSY1) or CHSY3.
- Adipocytes_uacgam + Adipocytes_cs_a_b_pre2 => Adipocytes_h + Adipocytes_udp + Adipocytes_cs_a_b_pre3 in the Golgi apparatus. Adipocytes_GALNACT2g, encoded by (CHPF and CHSY1) or CHSY3 or CSGALNACT2 or CSGALNACT1.
- Adipocytes_paps + Adipocytes_cs_a_b_pre3 => Adipocytes_h + Adipocytes_cspg_a + Adipocytes_pap in the Golgi apparatus. Adipocytes_S4T2g, encoded by CHST14 or CHST11 or CHST13 or CHST12.
- 2 Adipocytes_paps + Adipocytes_cs_pre => 2 Adipocytes_h + 2 Adipocytes_pap + Adipocytes_cs_c_d_e_pre1 in the Golgi apparatus. Adipocytes_S6T19g, encoded by CHST3 or CHST7.
- Adipocytes_udpglcur + Adipocytes_cs_c_d_e_pre1 => Adipocytes_h + Adipocytes_udp + Adipocytes_cs_c_pre2 in the Golgi apparatus. Adipocytes_GLCAT3g, encoded by CHPF2 or (CHPF and CHSY1) or CHSY3.
- Adipocytes_uacgam + Adipocytes_cs_c_pre2 => Adipocytes_h + Adipocytes_udp + Adipocytes_cs_c_pre3 in the Golgi apparatus. Adipocytes_GALNACT3g, encoded by (CHPF and CHSY1) or CHSY3 or CSGALNACT2 or CSGALNACT1.
- Adipocytes_paps + Adipocytes_cs_c_pre3 => Adipocytes_h + Adipocytes_cspg_c + Adipocytes_pap in the Golgi apparatus. Adipocytes_S6T20g, encoded by CHST3 or CHST7.
- Adipocytes_uacgam + Adipocytes_cs_hs_linkage => Adipocytes_h + Adipocytes_udp + Adipocytes_hs_pre1 in the Golgi apparatus. Adipocytes_GLCNACT1g, encoded by EXTL3 or EXTL2.
- Adipocytes_udpglcur + Adipocytes_hs_pre1 => Adipocytes_h + Adipocytes_udp + Adipocytes_hs_pre2 in the Golgi apparatus. Adipocytes_GLCAT6g, encoded by (EXT1 and EXT2) or (EXT1 and EXT2).
- Adipocytes_uacgam + Adipocytes_hs_pre2 => Adipocytes_h + Adipocytes_udp + Adipocytes_hs_pre3 in the Golgi apparatus. Adipocytes_GLCNACT2g, encoded by (EXT1 and EXT2) or EXTL3 or (EXT1 and EXT2) or EXTL1.
- Adipocytes_udpglcur + Adipocytes_hs_pre3 => Adipocytes_h + Adipocytes_udp + Adipocytes_hs_pre4 in the Golgi apparatus. Adipocytes_GLCAT7g, encoded by (EXT1 and EXT2) or (EXT1 and EXT2).
- Adipocytes_uacgam + Adipocytes_hs_pre4 => Adipocytes_h + Adipocytes_udp + Adipocytes_hs_pre5 in the Golgi apparatus. Adipocytes_GLCNACT3g, encoded by (EXT1 and EXT2) or EXTL3 or (EXT1 and EXT2) or EXTL1.
- Adipocytes_udpglcur + Adipocytes_hs_pre5 => Adipocytes_h + Adipocytes_udp + Adipocytes_hs_pre6 in the Golgi apparatus. Adipocytes_GLCAT8g, encoded by (EXT1 and EXT2) or (EXT1 and EXT2).
- Adipocytes_uacgam + Adipocytes_hs_pre6 => Adipocytes_h + Adipocytes_udp + Adipocytes_hs_pre7 in the Golgi apparatus. Adipocytes_GLCNACT4g, encoded by (EXT1 and EXT2) or EXTL3 or (EXT1 and EXT2) or EXTL1.
- Adipocytes_udpglcur + Adipocytes_hs_pre7 => Adipocytes_h + Adipocytes_udp + Adipocytes_hs_pre8 in the Golgi apparatus. Adipocytes_GLCAT9g, encoded by (EXT1 and EXT2) or (EXT1 and EXT2).
- Adipocytes_uacgam + Adipocytes_hs_pre8 => Adipocytes_h + Adipocytes_udp + Adipocytes_hs_pre9 in the Golgi apparatus. Adipocytes_GLCNACT5g, encoded by (EXT1 and EXT2) or EXTL3 or (EXT1 and EXT2) or EXTL1.
- 4 Adipocytes_h2o + 4 Adipocytes_paps + Adipocytes_hs_pre9 => 4 Adipocytes_h + 4 Adipocytes_ac + 4 Adipocytes_pap + Adipocytes_hs_pre10 in the Golgi apparatus. Adipocytes_GLCNACDASg, encoded by NDST4 or NDST1 or NDST3 or NDST2.
- Adipocytes_hs_pre10 => Adipocytes_hs_pre11 in the Golgi apparatus. Adipocytes_GLCAE2g, encoded by GLCE.
- 2 Adipocytes_paps + Adipocytes_hs_pre11 => 2 Adipocytes_h + 2 Adipocytes_pap + Adipocytes_hs_pre12 in the Golgi apparatus. Adipocytes_S2T4g, encoded by HS2ST1.
- 3 Adipocytes_paps + Adipocytes_hs_pre12 => 3 Adipocytes_h + 3 Adipocytes_pap + Adipocytes_hs_pre13 in the Golgi apparatus. Adipocytes_S6T25g, encoded by HS6ST3 or HS6ST1 or HS6ST2 or HS6ST2.
- Adipocytes_paps + Adipocytes_hs_pre13 => Adipocytes_h + Adipocytes_pap + Adipocytes_hs_pre14 in the Golgi apparatus. Adipocytes_S3T1g, encoded by HS3ST1 or HS3ST4 or HS3ST5.
- Adipocytes_paps + Adipocytes_hs_pre14 => Adipocytes_h + Adipocytes_pap + Adipocytes_hs_pre15 in the Golgi apparatus. Adipocytes_S3T2g, encoded by HS3ST2 or HS3ST4 or HS3ST5.
- Adipocytes_paps + Adipocytes_hs_pre15 => Adipocytes_h + Adipocytes_pap + Adipocytes_hspg in the Golgi apparatus. Adipocytes_S3T3g, encoded by HS3ST4 or HS3ST3A1 or HS3ST3B1 or HS3ST6.
- Adipocytes_7dhchsterol <=> Adipocytes_pd3 in the cytosol. Adipocytes_PVD3, no gene assigned.
- Adipocytes_pd3 <=> Adipocytes_vitd3 in the cytosol. Adipocytes_VD3, no gene assigned.
- Adipocytes_o2 + Adipocytes_h + Adipocytes_nadph + Adipocytes_vitd3 => Adipocytes_h2o + Adipocytes_25hvitd3 + Adipocytes_nadp in the cytosol. Adipocytes_RE1303C, no gene assigned.
- Adipocytes_h2o + Adipocytes_3snpyr => Adipocytes_h + Adipocytes_pyr + Adipocytes_so3 in the cytosol. Adipocytes_3SPYRSP, no gene assigned.
- Adipocytes_nad + Adipocytes_2hb <=> Adipocytes_h + Adipocytes_nadh + Adipocytes_2obut in the cytosol. Adipocytes_2HBO, encoded by LDHAL6B or LDHC or UEVLD or (LDHB and LDHA) or LDHA or LDHAL6A or LDHB or LDHC.
- Adipocytes_akg + Adipocytes_C02356 <=> Adipocytes_2obut + Adipocytes_glu_L in the cytosol. Adipocytes_RE2034C, no gene assigned.
- Adipocytes_nad + Adipocytes_2obut + Adipocytes_coa => Adipocytes_nadh + Adipocytes_co2 + Adipocytes_ppcoa in the cytosol. Adipocytes_OBDHc, no gene assigned.
- Adipocytes_co2 + Adipocytes_air <=> Adipocytes_h + Adipocytes_5aizc in the cytosol. Adipocytes_AIRCr, encoded by PAICS.
- Adipocytes_atp + Adipocytes_asp_L + Adipocytes_5aizc => Adipocytes_h + Adipocytes_adp + Adipocytes_pi + Adipocytes_25aics in the cytosol. Adipocytes_PRASCS, encoded by PAICS.
- Adipocytes_25aics => Adipocytes_fum + Adipocytes_aicar in the cytosol. Adipocytes_ADSL2, encoded by ADSL or ADSL.
- Adipocytes_10fthf + Adipocytes_aicar <=> Adipocytes_thf + Adipocytes_fprica in the cytosol. Adipocytes_AICART, encoded by ATIC.
- Adipocytes_h2o + Adipocytes_imp <=> Adipocytes_fprica in the cytosol. Adipocytes_IMPC, encoded by ATIC.
- Adipocytes_10fthf + Adipocytes_gar <=> Adipocytes_h + Adipocytes_thf + Adipocytes_fgam in the cytosol. Adipocytes_GARFT, encoded by GART or GART.
- Adipocytes_h2o + Adipocytes_atp + Adipocytes_gln_L + Adipocytes_fgam => Adipocytes_h + Adipocytes_adp + Adipocytes_pi + Adipocytes_glu_L + Adipocytes_fpram in the cytosol. Adipocytes_PRFGS, encoded by PFAS.
- Adipocytes_amp + Adipocytes_gtp <=> Adipocytes_adp + Adipocytes_gdp in the cytosol. Adipocytes_ADK3, encoded by AK5 or AK5.
- Adipocytes_atp + Adipocytes_amp <=> 2 Adipocytes_adp in the cytosol. Adipocytes_ADK1, encoded by AK4 or AK4 or AK2 or AK2 or AK2 or AK4.
- Adipocytes_atp + Adipocytes_gmp <=> Adipocytes_adp + Adipocytes_gdp in the cytosol. Adipocytes_GK1, encoded by GUK1.
- Adipocytes_atp + Adipocytes_gdp <=> Adipocytes_adp + Adipocytes_gtp in the cytosol. Adipocytes_NDPK1, encoded by (NME3) or (NME2 and NME1) or (NME6) or (NME7) or (NME7) or (NME2 and NME1).
- Adipocytes_atp + Adipocytes_udp <=> Adipocytes_adp + Adipocytes_utp in the cytosol. Adipocytes_NDPK2, encoded by (NME2 and NME1) or (NME1 and NME2).
- Adipocytes_atp + Adipocytes_cdp <=> Adipocytes_adp + Adipocytes_ctp in the cytosol. Adipocytes_NDPK3, encoded by NME4 or NME6.
- Adipocytes_atp + Adipocytes_dtdp <=> Adipocytes_adp + Adipocytes_dttp in the cytosol. Adipocytes_NDPK4, encoded by NME4.
- Adipocytes_atp + Adipocytes_dgdp <=> Adipocytes_adp + Adipocytes_dgtp in the cytosol. Adipocytes_NDPK5, encoded by NME4 or NME6.
- Adipocytes_atp + Adipocytes_dudp <=> Adipocytes_adp + Adipocytes_dutp in the cytosol. Adipocytes_NDPK6, encoded by NME4 or NME6.
- Adipocytes_atp + Adipocytes_dcdp <=> Adipocytes_adp + Adipocytes_dctp in the cytosol. Adipocytes_NDPK7, encoded by NME4.
- Adipocytes_atp + Adipocytes_dadp <=> Adipocytes_adp + Adipocytes_datp in the cytosol. Adipocytes_NDPK8, encoded by NME4 or NME6.
- Adipocytes_atp + Adipocytes_idp <=> Adipocytes_adp + Adipocytes_itp in the cytosol. Adipocytes_NDPK9, encoded by (NME2 and NME1) or (NME1 and NME2).
- Adipocytes_atp + Adipocytes_3pg <=> Adipocytes_adp + Adipocytes_13dpg in the cytosol. Adipocytes_PGK, encoded by PGK1 or MIA3 or PGK2.
- Adipocytes_pi + Adipocytes_nad + Adipocytes_g3p <=> Adipocytes_h + Adipocytes_nadh + Adipocytes_13dpg in the cytosol. Adipocytes_GAPD, encoded by GAPDH or GAPDHS.
- Adipocytes_h2o + Adipocytes_13dpg => Adipocytes_h + Adipocytes_pi + Adipocytes_3pg in the cytosol. Adipocytes_ACYP, encoded by RWDD2A or ACYP2 or ACYP1 or ACYP1.
- Adipocytes_nad + Adipocytes_3pg => Adipocytes_h + Adipocytes_nadh + Adipocytes_3php in the cytosol. Adipocytes_PGCD, encoded by PHGDH.
- Adipocytes_glu_L + Adipocytes_3php => Adipocytes_akg + Adipocytes_pser_L in the cytosol. Adipocytes_PSERT, encoded by PSAT1 or PSAT1.
- Adipocytes_akg + Adipocytes_hLkynr => Adipocytes_glu_L + Adipocytes_42A3HP24DB in the cytosol. Adipocytes_3HKYNAKGAT, encoded by AADAT or KYAT1 or AADAT.
- Adipocytes_h2o + Adipocytes_C02470 <=> Adipocytes_42A3HP24DB in the cytosol. Adipocytes_r0647, no gene assigned.
- Adipocytes_akg + Adipocytes_ala_L <=> Adipocytes_pyr + Adipocytes_glu_L in the cytosol. Adipocytes_ALATA_L, encoded by GPT or GPT2.
- Adipocytes_akg + Adipocytes_cys_L <=> Adipocytes_glu_L + Adipocytes_mercppyr in the cytosol. Adipocytes_CYSTA, encoded by GOT1.
- Adipocytes_akg + Adipocytes_asp_L <=> Adipocytes_glu_L + Adipocytes_oaa in the cytosol. Adipocytes_ASPTA, encoded by GOT2.
- Adipocytes_nh4 + Adipocytes_atp + Adipocytes_glu_L => Adipocytes_h + Adipocytes_adp + Adipocytes_pi + Adipocytes_gln_L in the cytosol. Adipocytes_GLNS, encoded by SLC1A5.
- Adipocytes_adp + Adipocytes_trdrd => Adipocytes_h2o + Adipocytes_dadp + Adipocytes_trdox in the cytosol. Adipocytes_RNDR1, encoded by (RRM1 and RRM2) or RRM2B.
- Adipocytes_h + Adipocytes_pep + Adipocytes_dadp => Adipocytes_pyr + Adipocytes_datp in the cytosol. Adipocytes_r0280, encoded by PKLR.
- Adipocytes_datp + Adipocytes_glc_D => Adipocytes_h + Adipocytes_dadp + Adipocytes_g6p in the cytosol. Adipocytes_r0355, encoded by GCK or HK1 or HK2 or HK3.
- Adipocytes_g6p => Adipocytes_mi1p_D in the cytosol. Adipocytes_MI1PS, encoded by ISYNA1.
- Adipocytes_h2o + Adipocytes_mi1p_D => Adipocytes_pi + Adipocytes_inost in the cytosol. Adipocytes_MI1PP, encoded by IMPA1 or IMPA2 or MTMR1 or MTMR2.
- Adipocytes_cdpdag_hs + Adipocytes_inost <=> Adipocytes_h + Adipocytes_cmp + Adipocytes_pail_hs in the cytosol. Adipocytes_CDIPTr, encoded by CDIPT or CDIPT.
- Adipocytes_gtp + Adipocytes_cmp <=> Adipocytes_gdp + Adipocytes_cdp in the cytosol. Adipocytes_CYTK3, encoded by AK5 or AK5.
- Adipocytes_cmp + Adipocytes_utp <=> Adipocytes_udp + Adipocytes_cdp in the cytosol. Adipocytes_CYTK7, encoded by CMPK1.
- Adipocytes_h + Adipocytes_pep + Adipocytes_cdp => Adipocytes_pyr + Adipocytes_ctp in the cytosol. Adipocytes_r0153, encoded by PKLR.
- Adipocytes_h + Adipocytes_ctp + Adipocytes_cholp => Adipocytes_ppi + Adipocytes_cdpchol in the cytosol. Adipocytes_CHLPCTD, encoded by PCYT1A or PCYT1B.
- Adipocytes_cdpchol + Adipocytes_dag_hs => Adipocytes_h + Adipocytes_cmp + Adipocytes_pchol_hs in the cytosol. Adipocytes_CEPTC, encoded by CEPT1 or CHPT1.
- Adipocytes_cytd + Adipocytes_dutp <=> Adipocytes_h + Adipocytes_cmp + Adipocytes_dudp in the cytosol. Adipocytes_r0531, encoded by UCK1 or UCK2.
- Adipocytes_atp + Adipocytes_cmp <=> Adipocytes_adp + Adipocytes_cdp in the cytosol. Adipocytes_CYTK1, encoded by CMPK1.
- Adipocytes_atp + Adipocytes_ump <=> Adipocytes_adp + Adipocytes_udp in the cytosol. Adipocytes_UMPK, encoded by CMPK1.
- Adipocytes_atp + Adipocytes_dump <=> Adipocytes_adp + Adipocytes_dudp in the cytosol. Adipocytes_URIDK3, no gene assigned.
- Adipocytes_h + Adipocytes_adp + Adipocytes_pep => Adipocytes_atp + Adipocytes_pyr in the cytosol. Adipocytes_PYK, encoded by PKM or PKLR or PKM or PKLR or PKM.
- Adipocytes_atp + Adipocytes_acgam => Adipocytes_h + Adipocytes_adp + Adipocytes_acgam6p in the cytosol. Adipocytes_ACGAMK, encoded by NAGK.
- Adipocytes_acgam6p <=> Adipocytes_acgam1p in the cytosol. Adipocytes_ACGAMPM, encoded by PGM3.
- Adipocytes_h + Adipocytes_acgam1p + Adipocytes_utp => Adipocytes_ppi + Adipocytes_uacgam in the cytosol. Adipocytes_UAGDP, encoded by UAP1 or UAP1L1.
- Adipocytes_h + Adipocytes_atp + Adipocytes_nmn <=> Adipocytes_nad + Adipocytes_ppi in the cytosol. Adipocytes_NMNATr, encoded by NMNAT3 or NMNAT2 or NMNAT2.
- Adipocytes_nad + Adipocytes_etoh => Adipocytes_h + Adipocytes_nadh + Adipocytes_acald in the cytosol. Adipocytes_ALCD2if, encoded by (ADH1B and ADH1C) or ADHFE1 or (ADH1B and ADH1A) or ADH4 or ADH6 or PTGR3 or ADH1C or ADH1A or ADH5 or ADH1B or ADH1C or PTGR3 or ADH7 or (ADH1C and ADH1A).
- Adipocytes_h2o + Adipocytes_nad + Adipocytes_acald => 2 Adipocytes_h + Adipocytes_nadh + Adipocytes_ac in the cytosol. Adipocytes_ALDD2x, encoded by ALDH1B1 or ALDH2.
- Adipocytes_h2o + Adipocytes_CE1556 <=> Adipocytes_ac + Adipocytes_asn_L in the cytosol. Adipocytes_RE2644C, encoded by ACY3.
- Adipocytes_atp + Adipocytes_coa + Adipocytes_ac => Adipocytes_accoa + Adipocytes_amp + Adipocytes_ppi in the cytosol. Adipocytes_ACS, encoded by ACSS2 or AACS or ACSS2.
- Adipocytes_accoa + Adipocytes_gam6p => Adipocytes_h + Adipocytes_coa + Adipocytes_acgam6p in the cytosol. Adipocytes_ACGAM6PSi, encoded by GNPNAT1.
- Adipocytes_atp + Adipocytes_coa + Adipocytes_cit => Adipocytes_adp + Adipocytes_pi + Adipocytes_accoa + Adipocytes_oaa in the cytosol. Adipocytes_ACITL, encoded by ACLY or ACLY.
- Adipocytes_h2o + Adipocytes_accoa => Adipocytes_h + Adipocytes_coa + Adipocytes_ac in the cytosol. Adipocytes_ACOAHi, encoded by ACOT12.
- Adipocytes_atp + Adipocytes_coa + Adipocytes_ppa => Adipocytes_amp + Adipocytes_ppi + Adipocytes_ppcoa in the cytosol. Adipocytes_ACS2, encoded by ACSS2 or AACS or ACSS2.
- Adipocytes_h2o + Adipocytes_amp => Adipocytes_pi + Adipocytes_adn in the cytosol. Adipocytes_NTD7, encoded by NT5E or NT5C.
- Adipocytes_pi + Adipocytes_adn <=> Adipocytes_ade + Adipocytes_r1p in the cytosol. Adipocytes_PUNP1, encoded by PNP.
- Adipocytes_ade + Adipocytes_prpp => Adipocytes_amp + Adipocytes_ppi in the cytosol. Adipocytes_ADPT, encoded by APRT.
- Adipocytes_ppi + Adipocytes_orot5p <=> Adipocytes_orot + Adipocytes_prpp in the cytosol. Adipocytes_ORPT, encoded by UMPS.
- Adipocytes_h2o + Adipocytes_gln_L + Adipocytes_prpp => Adipocytes_glu_L + Adipocytes_ppi + Adipocytes_pram in the cytosol. Adipocytes_GLUPRT, encoded by PPAT.
- Adipocytes_akg + Adipocytes_ile_L <=> Adipocytes_glu_L + Adipocytes_3mop in the cytosol. Adipocytes_ILETA, encoded by BCAT2.
- Adipocytes_akg + Adipocytes_tyr_L <=> Adipocytes_34hpp + Adipocytes_glu_L in the cytosol. Adipocytes_TYRTA, encoded by TAT or GOT2.
- Adipocytes_o2 + Adipocytes_34hpp => Adipocytes_co2 + Adipocytes_hgentis in the cytosol. Adipocytes_34HPPOR, encoded by HPD.
- Adipocytes_CE5626 <=> 2 Adipocytes_h + Adipocytes_co2 + Adipocytes_CE5629 in the cytosol. Adipocytes_RE1921C, no gene assigned.
- Adipocytes_h2o + Adipocytes_co2 <=> Adipocytes_h + Adipocytes_hco3 in the cytosol. Adipocytes_H2CO3D, encoded by CA5A or CA5B.
- Adipocytes_h + Adipocytes_nadph + Adipocytes_3dsphgn => Adipocytes_nadp + Adipocytes_sphgn in the cytosol. Adipocytes_3DSPHR, encoded by KDSR.
- Adipocytes_nadp + Adipocytes_etoh => Adipocytes_h + Adipocytes_nadph + Adipocytes_acald in the cytosol. Adipocytes_ALCD2yf, encoded by AKR1A1 or AKR1A1.
- Adipocytes_h + Adipocytes_34dhphe => Adipocytes_co2 + Adipocytes_dopa in the cytosol. Adipocytes_3HLYTCL, encoded by DDC.
- Adipocytes_co2 + Adipocytes_btcoa => Adipocytes_h + Adipocytes_ethmalcoa in the cytosol. Adipocytes_ETHMALCOAc, no gene assigned.
- Adipocytes_h2o + Adipocytes_ethmalcoa => Adipocytes_h + Adipocytes_coa + Adipocytes_ethmalac in the cytosol. Adipocytes_ETHMALACc, no gene assigned.
- Adipocytes_adrncoa + Adipocytes_crn <=> Adipocytes_coa + Adipocytes_adrncrn in the cytosol. Adipocytes_ADRNCPT1, encoded by CPT1B or CPT1B or CPT1B or CPT1C or CPT1A or CPT1B.
- Adipocytes_atp + Adipocytes_coa + Adipocytes_Rtotal => Adipocytes_amp + Adipocytes_ppi + Adipocytes_Rtotalcoa in the cytosol. Adipocytes_R_group_phosphotase_1, no gene assigned.
- Adipocytes_sphgn + Adipocytes_Rtotalcoa => Adipocytes_h + Adipocytes_coa + Adipocytes_dhcrm_hs in the cytosol. Adipocytes_DSAT, no gene assigned.
- Adipocytes_atp + Adipocytes_coa + Adipocytes_Rtotal3 => Adipocytes_amp + Adipocytes_ppi + Adipocytes_Rtotal3coa in the cytosol. Adipocytes_R_group_phosphotase_3, no gene assigned.
- Adipocytes_Rtotal3coa => Adipocytes_pmtcoa in the cytosol. Adipocytes_ARTPLM3, no gene assigned.
- Adipocytes_crn + Adipocytes_pmtcoa <=> Adipocytes_coa + Adipocytes_pmtcrn in the cytosol. Adipocytes_C160CPT1, encoded by CPT1C or CPT1B or CPT1A or CPT1B or CPT1B.
- Adipocytes_crn + Adipocytes_stcoa <=> Adipocytes_coa + Adipocytes_stcrn in the cytosol. Adipocytes_C180CPT1, encoded by CPT1B or CPT1B or CPT1C or CPT1B or CPT1A or CPT1B.
- Adipocytes_crn + Adipocytes_c226coa <=> Adipocytes_coa + Adipocytes_c226crn in the cytosol. Adipocytes_C226CPT1, encoded by CPT1C or CPT1B or CPT1A or CPT1B or CPT1B or CPT1B.
- Adipocytes_accoa + Adipocytes_crn <=> Adipocytes_coa + Adipocytes_acrn in the cytosol. Adipocytes_CSNATr, encoded by CRAT.
- Adipocytes_crn + Adipocytes_od2coa <=> Adipocytes_coa + Adipocytes_elaidcrn in the cytosol. Adipocytes_ELAIDCPT1, encoded by CPT1B or CPT1B or CPT1B or CPT1C or CPT1A or CPT1B.
- Adipocytes_atp + Adipocytes_coa + Adipocytes_ttdca => Adipocytes_amp + Adipocytes_ppi + Adipocytes_tdcoa in the cytosol. Adipocytes_FACOAL140i, encoded by ACSL3.
- Adipocytes_h + Adipocytes_g1p + Adipocytes_utp <=> Adipocytes_ppi + Adipocytes_udpg in the cytosol. Adipocytes_GALU, encoded by UGP2 or UGP2.
- Adipocytes_h2o + Adipocytes_ppi => Adipocytes_h + 2 Adipocytes_pi in the cytosol. Adipocytes_PPA, no gene assigned.
- Adipocytes_h + Adipocytes_akg + Adipocytes_3sala => Adipocytes_glu_L + Adipocytes_3snpyr in the cytosol. Adipocytes_3SALATAi, encoded by GOT1.
- 0.8183 Adipocytes_h2o [cytosol] + 1.0641 Adipocytes_atp [cytosol] + 0.01407 Adipocytes_glu_L [cytosol] + 0.01146 Adipocytes_asp_L [cytosol] + 2.6e-05 Adipocytes_gtp [cytosol] + 0.0064 Adipocytes_adrn [cytosol] + 0.02142 Adipocytes_ala_L [cytosol] + 0.01146 Adipocytes_asn_L [cytosol] + 0.004265 Adipocytes_cys_L [cytosol] + 0.01407 Adipocytes_gln_L [cytosol] + 0.03261 Adipocytes_gly [cytosol] + 0.01353 Adipocytes_ser_L [cytosol] + 0.01167 Adipocytes_thr_L [cytosol] + 0.01359 Adipocytes_lys_L [cytosol] + 0.0064 Adipocytes_arach [cytosol] + 0.01019 Adipocytes_arg_L [cytosol] + 0.003172 Adipocytes_met_L [cytosol] + 2e-06 Adipocytes_pail_hs [cytosol] + 2.3e-05 Adipocytes_ctp [cytosol] + 0.000119 Adipocytes_pchol_hs [cytosol] + 5.9e-05 Adipocytes_pe_hs [cytosol] + 0.2784 Adipocytes_chsterol [cytosol] + 9e-06 Adipocytes_clpn_hs [cytosol] + 1.4e-05 Adipocytes_utp [cytosol] + 0.000815 Adipocytes_tag_hs [cytosol] + 0.1184 Adipocytes_ttdca [cytosol] + 0.0064 Adipocytes_ttdcea [cytosol] + 0.7776 Adipocytes_hdca [cytosol] + 0.112 Adipocytes_hdcea [cytosol] + 0.2048 Adipocytes_ocdca [cytosol] + 0.5088 Adipocytes_lnlc [cytosol] + 0.016 Adipocytes_lnlnca [cytosol] + 0.004687 Adipocytes_his_L [cytosol] + 0.006359 Adipocytes_tyr_L [cytosol] + 0.01047 Adipocytes_ile_L [cytosol] + 0.02076 Adipocytes_leu_L [cytosol] + 0.001349 Adipocytes_trp_L [cytosol] + 0.009515 Adipocytes_phe_L [cytosol] + 0.01628 Adipocytes_pro_L [cytosol] + 2e-06 Adipocytes_ps_hs [cytosol] + 1.2e-05 Adipocytes_sphmyln_hs [cytosol] + 0.01492 Adipocytes_val_L [cytosol] + 0.0288 Adipocytes_CE2510 [cytosol] + 0.0032 Adipocytes_doco13ac [cytosol] + 0.0064 Adipocytes_clpnd [cytosol] + 0.0064 Adipocytes_crvnc [cytosol] + 0.0096 Adipocytes_ptdca [cytosol] + 0.024 Adipocytes_ddca [cytosol] + 0.0096 Adipocytes_eidi1114ac [cytosol] + 0.0096 Adipocytes_dlnlcg [cytosol] + 0.0128 Adipocytes_arachd [cytosol] + 1.3248 Adipocytes_elaid [cytosol] => 1.0641 Adipocytes_h [cytosol] + 1.0641 Adipocytes_adp [cytosol] + 1.0641 Adipocytes_pi [cytosol] + 0.000891 Adipocytes_ppi [cytosol] + Adipocytes_lipid_membrane [cytosol] + Adipocytes_proteome [cytosol] + Adipocytes_transcriptome [cytosol] + 0.01 Adipocytes_lipids [cytosol] + Adipocytes_biomass_maintenance_dummy_objective. Adipocytes_biomass_maintenance, no gene assigned.
- Adipocytes_h + Adipocytes_5htrp => Adipocytes_co2 + Adipocytes_srtn in the cytosol. Adipocytes_5HLTDL, encoded by DDC.
- Adipocytes_h2o + Adipocytes_o2 + Adipocytes_srtn => Adipocytes_h2o2 + Adipocytes_nh4 + Adipocytes_5hoxindact in the cytosol. Adipocytes_5HOXINOXDA, encoded by MAOA or MAOB.
- Adipocytes_h2o + Adipocytes_nad + Adipocytes_5hoxindact <=> 2 Adipocytes_h + Adipocytes_nadh + Adipocytes_5hoxindoa in the cytosol. Adipocytes_r0758, encoded by ALDH3A2 or ALDH2 or ALDH1B1 or ALDH9A1 or ALDH7A1.
- 2 Adipocytes_h + Adipocytes_Rtotal2coa + Adipocytes_alpa_hs => Adipocytes_coa + Adipocytes_pa_hs in the cytosol. Adipocytes_AGPAT1, encoded by AGPAT2 or GPAT4 or AGPAT4 or AGPAT3 or AGPAT3 or AGPAT5 or AGPAT1 or MBOAT2.
- Adipocytes_atp + Adipocytes_coa + Adipocytes_hdca => Adipocytes_amp + Adipocytes_ppi + Adipocytes_pmtcoa in the cytosol. Adipocytes_FACOAL160i, encoded by ACSL3 or ACSL5 or ACSL1 or ACSL3 or ACSL4 or ACSBG2.
- Adipocytes_o2 + Adipocytes_h + Adipocytes_nadh + Adipocytes_pmtcoa => 2 Adipocytes_h2o + Adipocytes_nad + Adipocytes_hdcoa in the cytosol. Adipocytes_DESAT16_2, encoded by SCD.
- Adipocytes_h2o + Adipocytes_o2 + Adipocytes_aact => Adipocytes_h2o2 + Adipocytes_nh4 + Adipocytes_mthgxl in the cytosol. Adipocytes_AACTOOR, encoded by AOC3.
- Adipocytes_h2o2 + 2 Adipocytes_gthrd => 2 Adipocytes_h2o + Adipocytes_gthox in the cytosol. Adipocytes_GTHP, encoded by PRDX2 or PRDX1 or GPX2 or GPX1 or PRDX1 or GPX1 or PRDX1 or PRDX2 or GPX4 or PRDX2.
- Adipocytes_h + Adipocytes_nadph + Adipocytes_gthox => Adipocytes_nadp + 2 Adipocytes_gthrd in the cytosol. Adipocytes_GTHO, encoded by GSR.
- Adipocytes_gthrd + Adipocytes_fald <=> Adipocytes_HC02121 in the cytosol. Adipocytes_r1377, no gene assigned.
- Adipocytes_nad + Adipocytes_HC02121 <=> Adipocytes_h + Adipocytes_nadh + Adipocytes_Sfglutth in the cytosol. Adipocytes_r1378, encoded by ADH5.
- Adipocytes_h2o + Adipocytes_Sfglutth => Adipocytes_h + Adipocytes_for + Adipocytes_gthrd in the cytosol. Adipocytes_SFGTH, encoded by ESD.
- Adipocytes_atp + Adipocytes_for + Adipocytes_thf => Adipocytes_10fthf + Adipocytes_adp + Adipocytes_pi in the cytosol. Adipocytes_FTHFL, encoded by MTHFD1L or MTHFD1.
- Adipocytes_10fthf + Adipocytes_h2o + Adipocytes_nadp => Adipocytes_h + Adipocytes_nadph + Adipocytes_co2 + Adipocytes_thf in the cytosol. Adipocytes_FTHFDH, encoded by ALDH1L1 or ALDH1L2.
- Adipocytes_h + Adipocytes_nadh + Adipocytes_xol7ah => Adipocytes_nad + Adipocytes_xol7ah2 in the cytosol. Adipocytes_AKR1C41, encoded by AKR1C4.
- Adipocytes_nad + Adipocytes_retinol_cis_11 <=> Adipocytes_h + Adipocytes_nadh + Adipocytes_retinal_11_cis in the cytosol. Adipocytes_RDH3, encoded by RDH5.
- Adipocytes_asp_L + Adipocytes_cbp <=> Adipocytes_h + Adipocytes_pi + Adipocytes_cbasp in the cytosol. Adipocytes_ASPCTr, encoded by CAD.
- Adipocytes_h2o + Adipocytes_dhor_S <=> Adipocytes_h + Adipocytes_cbasp in the cytosol. Adipocytes_DHORTS, encoded by CAD.
- Adipocytes_h + Adipocytes_nadph + Adipocytes_biliverd => Adipocytes_nadp + Adipocytes_bilirub in the cytosol. Adipocytes_BILIRED, encoded by BLVRB or BLVRA.
- Adipocytes_bilirub + Adipocytes_udpglcur <=> Adipocytes_udp + Adipocytes_bilglcur in the cytosol. Adipocytes_UGT1A10c, no gene assigned.
- Adipocytes_h + Adipocytes_udp + Adipocytes_pep => Adipocytes_pyr + Adipocytes_utp in the cytosol. Adipocytes_r0165, encoded by PKLR.
- Adipocytes_h2o + Adipocytes_cys_L <=> Adipocytes_nh4 + Adipocytes_h + Adipocytes_pyr + Adipocytes_HC00250 in the cytosol. Adipocytes_r0193, encoded by CTH.
- Adipocytes_o2 + Adipocytes_h + Adipocytes_nadh + Adipocytes_lnlncacoa => 2 Adipocytes_h2o + Adipocytes_nad + Adipocytes_strdnccoa in the cytosol. Adipocytes_DESAT18_10, encoded by FADS2.
- Adipocytes_h2o + Adipocytes_fmn => Adipocytes_pi + Adipocytes_ribflv in the cytosol. Adipocytes_ACP1_FMN_, encoded by ACP1 or ACP1 or ACP1 or ACP3 or ACP6 or ACP5.
- 3 Adipocytes_pi + Adipocytes_glygn2 => 3 Adipocytes_g1p + Adipocytes_dxtrn in the cytosol. Adipocytes_GLPASE1, encoded by PYGB or PYGM or PYGL.
- Adipocytes_h2o + Adipocytes_dxtrn => Adipocytes_glc_D + Adipocytes_glygn3 in the cytosol. Adipocytes_GLDBRAN, encoded by AGL or AGL or AGL or AGL or AGL or AGL.
- Adipocytes_itp + Adipocytes_glc_D => Adipocytes_h + Adipocytes_idp + Adipocytes_g6p in the cytosol. Adipocytes_r0354, encoded by GCK or HK1 or HK2 or HK3.
- 3 Adipocytes_nadp + 3 Adipocytes_g6p => 3 Adipocytes_h + 3 Adipocytes_nadph + 3 Adipocytes_6pgl in the cytosol. Adipocytes_G6PDH2c, encoded by G6PD.
- Adipocytes_nadp + Adipocytes_g6p <=> Adipocytes_h + Adipocytes_nadph + Adipocytes_6pgl in the cytosol. Adipocytes_G6PDH2r, encoded by H6PD or G6PD.
- Adipocytes_h2o + Adipocytes_6pgl => Adipocytes_h + Adipocytes_6pgc in the cytosol. Adipocytes_PGL, encoded by H6PD.
- Adipocytes_nadp + Adipocytes_6pgc => Adipocytes_nadph + Adipocytes_co2 + Adipocytes_ru5p_D in the cytosol. Adipocytes_GND, encoded by PGD.
- Adipocytes_nadph + Adipocytes_dhdascb => Adipocytes_nadp + Adipocytes_ascb_L in the cytosol. Adipocytes_DASCBR, encoded by GLRX or GLRX2 or GLRX2.
- Adipocytes_nadp + Adipocytes_icit => Adipocytes_nadph + Adipocytes_akg + Adipocytes_co2 in the cytosol. Adipocytes_ICDHy, encoded by IDH1.
- Adipocytes_o2 + 5 Adipocytes_h + 4 Adipocytes_nadph + Adipocytes_strdnccoa + Adipocytes_malcoa => 3 Adipocytes_h2o + 4 Adipocytes_nadp + Adipocytes_co2 + Adipocytes_coa + Adipocytes_eicostetcoa in the cytosol. Adipocytes_FAEL184, encoded by ELOVL4 or ELOVL6 or ELOVL5 or ELOVL2.
- Adipocytes_atp + Adipocytes_coa + Adipocytes_ocdca => Adipocytes_amp + Adipocytes_ppi + Adipocytes_stcoa in the cytosol. Adipocytes_FACOAL180i, encoded by ACSL3 or ACSL5 or ACSL3 or ACSL1.
- Adipocytes_h + Adipocytes_utp + Adipocytes_gal1p <=> Adipocytes_udpgal + Adipocytes_ppi in the cytosol. Adipocytes_GALT, encoded by B3GALT6.
- Adipocytes_galgluside_hs + Adipocytes_udpgal => Adipocytes_h + Adipocytes_thcrm_hs + Adipocytes_udp in the cytosol. Adipocytes_A4GALTc, encoded by A4GALT.
- Adipocytes_o2 + Adipocytes_h + Adipocytes_nadh + Adipocytes_stcoa => 2 Adipocytes_h2o + Adipocytes_nad + Adipocytes_od2coa in the cytosol. Adipocytes_DESAT18_5, encoded by SCD.
- Adipocytes_h2o + Adipocytes_atp + Adipocytes_asp_L + Adipocytes_gln_L => Adipocytes_h + Adipocytes_glu_L + Adipocytes_amp + Adipocytes_ppi + Adipocytes_asn_L in the cytosol. Adipocytes_ASNS1, encoded by ASNS or ASNS or ASNS.
- Adipocytes_o2 + Adipocytes_h + Adipocytes_nadh + Adipocytes_eicostetcoa => 2 Adipocytes_h2o + Adipocytes_nad + Adipocytes_tmndnccoa in the cytosol. Adipocytes_DESAT20_2, encoded by FADS1.
- Adipocytes_h2o + Adipocytes_56dura => Adipocytes_h + Adipocytes_cala in the cytosol. Adipocytes_DHPM1, encoded by DPYS or DPYSL3 or DPYSL2.
- Adipocytes_o2 + 5 Adipocytes_h + 4 Adipocytes_nadph + Adipocytes_arachdcoa + Adipocytes_malcoa => 3 Adipocytes_h2o + 4 Adipocytes_nadp + Adipocytes_co2 + Adipocytes_coa + Adipocytes_adrncoa in the cytosol. Adipocytes_FAEL204, encoded by ELOVL4 or ELOVL6 or ELOVL5 or ELOVL2.
- 0.3 Adipocytes_h2o + Adipocytes_adrncoa + 0.3 Adipocytes_glyc3p => 0.3 Adipocytes_pi + Adipocytes_coa + 0.3 Adipocytes_tag_hs in the cytosol. Adipocytes_TAG_adrncoa, no gene assigned.
- Adipocytes_atp + Adipocytes_coa + Adipocytes_ocdcea => Adipocytes_amp + Adipocytes_ppi + Adipocytes_odecoa in the cytosol. Adipocytes_FACOAL181i, encoded by ACSL1 or ACSL3 or ACSL3 or ACSL4 or ACSBG2.
- Adipocytes_h + Adipocytes_odecoa + Adipocytes_malcoa => Adipocytes_co2 + Adipocytes_coa + Adipocytes_CE5144 in the cytosol. Adipocytes_RE3224C, encoded by ELOVL4 or ELOVL6 or ELOVL5 or ELOVL2.
- Adipocytes_h + Adipocytes_nadph + Adipocytes_CE5144 <=> Adipocytes_nadp + Adipocytes_CE5148 in the cytosol. Adipocytes_RE3227C, no gene assigned.
- Adipocytes_CE5148 <=> Adipocytes_h2o + Adipocytes_CE5150 in the cytosol. Adipocytes_RE3228C, no gene assigned.
- Adipocytes_h + Adipocytes_nadph + Adipocytes_CE5150 <=> Adipocytes_nadp + Adipocytes_CE5151 in the cytosol. Adipocytes_RE3229C, no gene assigned.
- Adipocytes_h + Adipocytes_malcoa + Adipocytes_CE5151 => Adipocytes_co2 + Adipocytes_coa + Adipocytes_CE5152 in the cytosol. Adipocytes_RE3225C, encoded by ELOVL4 or ELOVL6 or ELOVL5 or ELOVL2.
- Adipocytes_h + Adipocytes_nadph + Adipocytes_CE5152 <=> Adipocytes_nadp + Adipocytes_CE5153 in the cytosol. Adipocytes_RE3230C, no gene assigned.
- Adipocytes_CE5153 <=> Adipocytes_h2o + Adipocytes_CE5154 in the cytosol. Adipocytes_RE3231C, no gene assigned.
- Adipocytes_h + Adipocytes_nadph + Adipocytes_CE5154 <=> Adipocytes_nadp + Adipocytes_CE5155 in the cytosol. Adipocytes_RE3232C, no gene assigned.
- Adipocytes_h + Adipocytes_malcoa + Adipocytes_CE5155 => Adipocytes_co2 + Adipocytes_coa + Adipocytes_CE5156 in the cytosol. Adipocytes_RE3226C, encoded by ELOVL4 or ELOVL6 or ELOVL5 or ELOVL2.
- Adipocytes_h + Adipocytes_nadph + Adipocytes_CE5156 <=> Adipocytes_nadp + Adipocytes_CE5157 in the cytosol. Adipocytes_RE3234C, no gene assigned.
- Adipocytes_CE5157 <=> Adipocytes_h2o + Adipocytes_CE5158 in the cytosol. Adipocytes_RE3235C, no gene assigned.
- Adipocytes_h + Adipocytes_nadph + Adipocytes_CE5158 <=> Adipocytes_nadp + Adipocytes_nrvnccoa in the cytosol. Adipocytes_RE3236C, no gene assigned.
- Adipocytes_nadp + Adipocytes_mal_L => Adipocytes_pyr + Adipocytes_nadph + Adipocytes_co2 in the cytosol. Adipocytes_ME2, encoded by ME1.
- Adipocytes_o2 + 5 Adipocytes_h + 4 Adipocytes_nadph + Adipocytes_tmndnccoa + Adipocytes_malcoa => 3 Adipocytes_h2o + 4 Adipocytes_nadp + Adipocytes_co2 + Adipocytes_coa + Adipocytes_clpndcoa in the cytosol. Adipocytes_FAEL205, encoded by ELOVL4 or ELOVL6 or ELOVL5 or ELOVL2.
- 0.3 Adipocytes_h2o + Adipocytes_clpndcoa + 0.3 Adipocytes_glyc3p => 0.3 Adipocytes_pi + Adipocytes_coa + 0.3 Adipocytes_tag_hs in the cytosol. Adipocytes_TAG_clpndcoa, no gene assigned.
- Adipocytes_atp + Adipocytes_coa + Adipocytes_lnlc => Adipocytes_amp + Adipocytes_ppi + Adipocytes_lnlccoa in the cytosol. Adipocytes_FACOAL1821, encoded by ACSL1 or ACSL4 or ACSBG2 or ACSL3.
- Adipocytes_crn + Adipocytes_lnlccoa <=> Adipocytes_coa + Adipocytes_lnlccrn in the cytosol. Adipocytes_LNLCCPT1, encoded by CPT1B or CPT1B or CPT1B or CPT1C or CPT1A or CPT1B.
- Adipocytes_atp + Adipocytes_coa + Adipocytes_lnlnca => Adipocytes_amp + Adipocytes_ppi + Adipocytes_lnlncacoa in the cytosol. Adipocytes_FACOAL1832, encoded by ACSL1.
- Adipocytes_crn + Adipocytes_lnlncacoa <=> Adipocytes_coa + Adipocytes_lnlncacrn in the cytosol. Adipocytes_LNLNCACPT1, encoded by CPT1B or CPT1B or CPT1B or CPT1C or CPT1A or CPT1B.
- Adipocytes_atp + Adipocytes_coa + Adipocytes_arach => Adipocytes_amp + Adipocytes_ppi + Adipocytes_arachcoa in the cytosol. Adipocytes_FACOAL200, encoded by ACSL1.
- Adipocytes_h + Adipocytes_nadph + Adipocytes_CE2243 <=> Adipocytes_nadp + Adipocytes_arachcoa in the cytosol. Adipocytes_RE0568C, encoded by RPL14.
- Adipocytes_h2o + Adipocytes_arachcoa <=> Adipocytes_h + Adipocytes_coa + Adipocytes_arach in the cytosol. Adipocytes_RE0577C, encoded by ACOT6 or ACOT1 or BAAT.
- Adipocytes_h + Adipocytes_crn + Adipocytes_malcoa <=> Adipocytes_coa + Adipocytes_HC10859 in the cytosol. Adipocytes_r0431, encoded by CPT1A and CPT2.
- 2 Adipocytes_nadp + Adipocytes_coa + Adipocytes_mev_R <=> 2 Adipocytes_h + 2 Adipocytes_nadph + Adipocytes_hmgcoa in the cytosol. Adipocytes_r0488, encoded by HMGCR.
- 3 Adipocytes_h + 2 Adipocytes_nadph + Adipocytes_occoa + Adipocytes_malcoa => Adipocytes_h2o + 2 Adipocytes_nadp + Adipocytes_co2 + Adipocytes_coa + Adipocytes_dcacoa in the cytosol. Adipocytes_FAS100COA, encoded by (FASN) or (FASN and ELOVL6) and (ELOVL5) and (ELOVL2).
- Adipocytes_h2o + Adipocytes_stcoa <=> Adipocytes_h + Adipocytes_coa + Adipocytes_ocdca in the cytosol. Adipocytes_RE0344C, encoded by ACOT6 or ACOT1 or BAAT.
- Adipocytes_h2o + Adipocytes_docoscoa <=> Adipocytes_h + Adipocytes_coa + Adipocytes_docosac in the cytosol. Adipocytes_RE0578C, encoded by ACOT6 or ACOT1 or BAAT.
- Adipocytes_h2o + Adipocytes_ttccoa <=> Adipocytes_h + Adipocytes_coa + Adipocytes_lgnc in the cytosol. Adipocytes_RE0579C, encoded by ACOT6 or ACOT1 or BAAT.
- Adipocytes_h2o + Adipocytes_ppcoa <=> Adipocytes_h + Adipocytes_coa + Adipocytes_ppa in the cytosol. Adipocytes_RE2649C, encoded by ACOT6 or ACOT1 or BAAT.
- Adipocytes_h2o + Adipocytes_nrvnccoa <=> Adipocytes_h + Adipocytes_coa + Adipocytes_nrvnc in the cytosol. Adipocytes_RE3237C, no gene assigned.
- Adipocytes_h2o + Adipocytes_CE5151 <=> Adipocytes_h + Adipocytes_coa + Adipocytes_CE2510 in the cytosol. Adipocytes_RE3238C, no gene assigned.
- Adipocytes_h2o + Adipocytes_CE5155 <=> Adipocytes_h + Adipocytes_coa + Adipocytes_doco13ac in the cytosol. Adipocytes_RE3239C, no gene assigned.
- Adipocytes_h2o + Adipocytes_odecoa <=> Adipocytes_h + Adipocytes_coa + Adipocytes_ocdcea in the cytosol. Adipocytes_RE3245C, no gene assigned.
- Adipocytes_crn + Adipocytes_ddcacoa <=> Adipocytes_coa + Adipocytes_ddeccrn in the cytosol. Adipocytes_C120CPT1, encoded by CPT1A or CPT1B or CPT1C.
- Adipocytes_crn + Adipocytes_tdcoa <=> Adipocytes_coa + Adipocytes_ttdcrn in the cytosol. Adipocytes_C140CPT1, encoded by CPT1A or CPT1B or CPT1C.
- Adipocytes_ppcoa + Adipocytes_crn <=> Adipocytes_coa + Adipocytes_pcrn in the cytosol. Adipocytes_C30CPT1, encoded by CPT1A or CPT1B or CPT1C.
- Adipocytes_crn + Adipocytes_btcoa <=> Adipocytes_coa + Adipocytes_c4crn in the cytosol. Adipocytes_C40CPT1, encoded by CPT1A or CPT1B or CPT1C.
- Adipocytes_atp + Adipocytes_coa + Adipocytes_docosac => Adipocytes_amp + Adipocytes_ppi + Adipocytes_docoscoa in the cytosol. Adipocytes_DOCOSACT, encoded by ACSBG1 or ACSBG2.
- 0.3 Adipocytes_h2o + 0.3 Adipocytes_glyc3p + Adipocytes_docoscoa => 0.3 Adipocytes_pi + Adipocytes_coa + 0.3 Adipocytes_tag_hs in the cytosol. Adipocytes_TAG_docoscoa, no gene assigned.
- Adipocytes_h2o + Adipocytes_hxcoa <=> Adipocytes_h + Adipocytes_coa + Adipocytes_hxa in the cytosol. Adipocytes_HXCOAc, no gene assigned.
- 2 Adipocytes_accoa <=> Adipocytes_coa + Adipocytes_aacoa in the cytosol. Adipocytes_ACACT1r, encoded by (HADHA and HADHB) or ACAT1.
- Adipocytes_h2o + Adipocytes_accoa + Adipocytes_aacoa => Adipocytes_h + Adipocytes_coa + Adipocytes_hmgcoa in the cytosol. Adipocytes_HMGCOASi, encoded by HMGCS1 or HMGCS1.
- Adipocytes_atp + Adipocytes_coa + Adipocytes_but => Adipocytes_amp + Adipocytes_ppi + Adipocytes_btcoa in the cytosol. Adipocytes_HMR_0156, encoded by ACSM3 or ACSM2B or ACSM1 or ACSM5 or ACSM2A or ACSM4.
- 0.3 Adipocytes_h2o + 0.3 Adipocytes_glyc3p + Adipocytes_btcoa => 0.3 Adipocytes_pi + Adipocytes_coa + 0.3 Adipocytes_tag_hs in the cytosol. Adipocytes_TAG_btcoa, no gene assigned.
- Adipocytes_coa + Adipocytes_M02973 <=> Adipocytes_crn + Adipocytes_tdcoa in the cytosol. Adipocytes_HMR_2608, encoded by CPT1A or CPT1C or CPT1B.
- Adipocytes_coa + Adipocytes_M02637 <=> Adipocytes_crn + Adipocytes_lnlncacoa in the cytosol. Adipocytes_HMR_2711, encoded by CPT1A or CPT1C or CPT1B.
- Adipocytes_crn + Adipocytes_hpdcacoa <=> Adipocytes_coa + Adipocytes_hpdcacrn in the cytosol. Adipocytes_HPDCACRNCPT1, encoded by CPT1B or CPT1B or CPT1A or CPT1C or CPT1B.
- Adipocytes_atp + Adipocytes_coa + Adipocytes_ptdca => Adipocytes_amp + Adipocytes_ppi + Adipocytes_ptdcacoa in the cytosol. Adipocytes_FACOAL150, encoded by ACSL4 or ACSL1 or ACSL3 or ACSL3.
- Adipocytes_crn + Adipocytes_ptdcacoa <=> Adipocytes_coa + Adipocytes_ptdcacrn in the cytosol. Adipocytes_PTDCACRNCPT1, encoded by CPT1B or CPT1B or CPT1B or CPT1A or CPT1C or CPT1B.
- Adipocytes_atp + Adipocytes_coa + Adipocytes_hpdca => Adipocytes_amp + Adipocytes_ppi + Adipocytes_hpdcacoa in the cytosol. Adipocytes_FACOAL170, encoded by ACSL4 or ACSL1 or ACSL3 or ACSL3.
- 0.3 Adipocytes_h2o + 0.3 Adipocytes_glyc3p + Adipocytes_hpdcacoa => 0.3 Adipocytes_pi + Adipocytes_coa + 0.3 Adipocytes_tag_hs in the cytosol. Adipocytes_TAG_hpdcacoa, no gene assigned.
- Adipocytes_atp + Adipocytes_coa + Adipocytes_tmndnc => Adipocytes_amp + Adipocytes_ppi + Adipocytes_tmndnccoa in the cytosol. Adipocytes_FACOAL205, encoded by ACSL1.
- 2 Adipocytes_h2o + Adipocytes_arachdcoa + Adipocytes_lnlncacoa + Adipocytes_tmndnccoa + Adipocytes_lnlccoa + Adipocytes_c226coa + 2 Adipocytes_glyc3p => 2 Adipocytes_pi + 6 Adipocytes_coa + 2 Adipocytes_tag_hs in the cytosol. Adipocytes_TAG_HSad_E, no gene assigned.